One subsystem of SRR9274985.asm1 (Gibbons-Lab/2021_microbiome_course_data), a genome-scale metabolic model of an organism or community that the file does not name: 3 reactions and 3 genes.
The model file names no subsystems; reactions are grouped by the subsystem or pathway that their identifiers have in BiGG, VMH, KEGG or MetaCyc, so a group may be only a fragment of its pathway.

1. Acetolactate synthase (step 2)
   2-(alpha-Hydroxyethyl)thiamine diphosphate + Pyruvate -> (S)-2-Acetolactate + Thiamine diphosphate  (cytosol)
   Genes: k141_68_14 or k141_68_15

2. Ketol-acid reductoisomerase
   (S)-2-Aceto-2-hydroxybutanoate -> (R)-3-Hydroxy-3-methyl-2-oxopentanoate  (cytosol)
   Genes: k141_88_22

3. Ketol-acid reductoisomerase, (R)-2,3-Dihydroxy-3-methylpentanoate forming
   (R)-3-Hydroxy-3-methyl-2-oxopentanoate + H+ + NADPH -> (R)-2,3-Dihydroxy-3-methylpentanoate + NADP+  (cytosol)
   Genes: k141_88_22

Subsystem: Amino acid metabolism: Valine, Leucine and Isoleucine biosynthesis